Pathway: Biosynthesis of amino acids - Gloeobacter kilaueensis
KEGG pathway glj01230
Organism: Gloeobacter kilaueensis (Prokaryotes > Bacteria > Cyanobacteriota > Gloeobacter)
Genes are placed on KEGG's reference pathway by orthology. The organism may not use every step.
Class: Pathway map

Valine/isoleucine biosynthesis, pyruvate => valine / 2-oxobutanoate => isoleucine (module M00019, complete in this genome):
1) Pyruvate => (S)-2-Acetolactate. (S)-2-Acetolactate + CO2 <=> 2 Pyruvate (R00226, EC 2.2.1.6). Catalysed by acetolactate synthase I/II/III large subunit: ilvB (GKIL_3090), ilvB (GKIL_3119); acetolactate synthase I/III small subunit: ilvH (GKIL_3739).
2) (S)-2-Acetolactate <=> 3-Hydroxy-3-methyl-2-oxobutanoic acid (R05071, EC 1.1.1.86). Catalysed by ketol-acid reductoisomerase: ilvC (GKIL_0139).
3) 3-Hydroxy-3-methyl-2-oxobutanoic acid => (R)-2,3-Dihydroxy-3-methylbutanoate. (R)-2,3-Dihydroxy-3-methylbutanoate + NADP+ <=> 3-Hydroxy-3-methyl-2-oxobutanoic acid + NADPH + H+ (R04440, EC 1.1.1.86). Catalysed by ketol-acid reductoisomerase: ilvC.
Alternative to steps 2-3: (S)-2-Acetolactate => (R)-2,3-Dihydroxy-3-methylbutanoate. (R)-2,3-Dihydroxy-3-methylbutanoate + NADP+ <=> (S)-2-Acetolactate + NADPH + H+ (R04439, EC 1.1.1.86). Catalysed by ketol-acid reductoisomerase: ilvC.
4) (R)-2,3-Dihydroxy-3-methylbutanoate => 3-Methyl-2-oxobutanoic acid. (R)-2,3-Dihydroxy-3-methylbutanoate <=> 3-Methyl-2-oxobutanoic acid + H2O (R04441, EC 4.2.1.9). Catalysed by dihydroxy-acid dehydratase: ilvD (GKIL_3552).
5) 3-Methyl-2-oxobutanoic acid <=> L-Valine. L-Valine + 2-Oxoglutarate <=> 3-Methyl-2-oxobutanoic acid + L-Glutamate (R01214, EC 2.6.1.42). Catalysed by branched-chain amino acid aminotransferase: dat (GKIL_0490), ilvE (GKIL_3533).
6) New starting compound: 2-Oxobutanoate => (S)-2-Aceto-2-hydroxybutanoate. Pyruvate + 2-Oxobutanoate <=> (S)-2-Aceto-2-hydroxybutanoate + CO2 (R08648, EC 2.2.1.6). Catalysed by acetolactate synthase I/II/III large subunit: ilvB; acetolactate synthase I/III small subunit: ilvH.
7) (S)-2-Aceto-2-hydroxybutanoate <=> (R)-3-Hydroxy-3-methyl-2-oxopentanoate (R05069, EC 1.1.1.86). Catalysed by ketol-acid reductoisomerase: ilvC.
8) (R)-3-Hydroxy-3-methyl-2-oxopentanoate => (R)-2,3-Dihydroxy-3-methylpentanoate. (R)-2,3-Dihydroxy-3-methylpentanoate + NADP+ <=> (R)-3-Hydroxy-3-methyl-2-oxopentanoate + NADPH + H+ (R05068, EC 1.1.1.86). Catalysed by ketol-acid reductoisomerase: ilvC.
9) (R)-2,3-Dihydroxy-3-methylpentanoate => (S)-3-Methyl-2-oxopentanoic acid. (R)-2,3-Dihydroxy-3-methylpentanoate <=> (S)-3-Methyl-2-oxopentanoic acid + H2O (R05070, EC 4.2.1.9). Catalysed by dihydroxy-acid dehydratase: ilvD.
10) (S)-3-Methyl-2-oxopentanoic acid <=> L-Isoleucine. L-Isoleucine + 2-Oxoglutarate <=> (S)-3-Methyl-2-oxopentanoic acid + L-Glutamate (R02199, EC 2.6.1.42). Catalysed by branched-chain amino acid aminotransferase: dat, ilvE.

Lysine biosynthesis, DAP aminotransferase pathway, aspartate => lysine (module M00527, complete in this genome):
1) L-Aspartate => 4-Phospho-L-aspartate. ATP + L-Aspartate <=> ADP + 4-Phospho-L-aspartate (R00480, EC 2.7.2.4). Catalysed by aspartate kinase: lysC (GKIL_3437).
2) 4-Phospho-L-aspartate => L-Aspartate 4-semialdehyde. L-Aspartate 4-semialdehyde + Orthophosphate + NADP+ <=> 4-Phospho-L-aspartate + NADPH + H+ (R02291, EC 1.2.1.11). Catalysed by aspartate-semialdehyde dehydrogenase: asd (GKIL_4120).
3) L-Aspartate 4-semialdehyde => (2S,4S)-4-Hydroxy-2,3,4,5-tetrahydrodipicolinate. L-Aspartate 4-semialdehyde + Pyruvate <=> (2S,4S)-4-Hydroxy-2,3,4,5-tetrahydrodipicolinate + H2O (R10147, EC 4.3.3.7). Catalysed by 4-hydroxy-tetrahydrodipicolinate synthase: dapA (GKIL_4119).
4) (2S,4S)-4-Hydroxy-2,3,4,5-tetrahydrodipicolinate => 2,3,4,5-Tetrahydrodipicolinate. 2,3,4,5-Tetrahydrodipicolinate + NAD+ + H2O <=> (2S,4S)-4-Hydroxy-2,3,4,5-tetrahydrodipicolinate + NADH + H+ (R04198, EC 1.17.1.8). Catalysed by 4-hydroxy-tetrahydrodipicolinate reductase: dapB (GKIL_3497). Alternatively: 2,3,4,5-Tetrahydrodipicolinate + NADP+ + H2O <=> (2S,4S)-4-Hydroxy-2,3,4,5-tetrahydrodipicolinate + NADPH + H+ (R04199, EC 1.17.1.8). Catalysed by 4-hydroxy-tetrahydrodipicolinate reductase: dapB.
5) 2,3,4,5-Tetrahydrodipicolinate => LL-2,6-Diaminoheptanedioate. LL-2,6-Diaminoheptanedioate + 2-Oxoglutarate <=> 2,3,4,5-Tetrahydrodipicolinate + L-Glutamate + H2O (R07613, EC 2.6.1.83). Catalysed by LL-diaminopimelate aminotransferase: GKIL_3332.
6) LL-2,6-Diaminoheptanedioate <=> meso-2,6-Diaminoheptanedioate (R02735, EC 5.1.1.7). Catalysed by diaminopimelate epimerase: dapF (GKIL_1396).
7) meso-2,6-Diaminoheptanedioate => L-Lysine. meso-2,6-Diaminoheptanedioate <=> L-Lysine + CO2 (R00451, EC 4.1.1.20). Catalysed by diaminopimelate decarboxylase: lysA (GKIL_3601).

Glycolysis, core module involving three-carbon compounds (module M00002, complete in this genome):
1) Glycerone phosphate <=> D-Glyceraldehyde 3-phosphate. D-Glyceraldehyde 3-phosphate <=> Glycerone phosphate (R01015, EC 5.3.1.1). Catalysed by triosephosphate isomerase (TIM): tpiA (GKIL_3960).
2) D-Glyceraldehyde 3-phosphate <=> 3-Phospho-D-glyceroyl phosphate. D-Glyceraldehyde 3-phosphate + Orthophosphate + NAD+ <=> 3-Phospho-D-glyceroyl phosphate + NADH + H+ (R01061, EC 1.2.1.12, 1.2.1.59). Catalysed by glyceraldehyde 3-phosphate dehydrogenase (phosphorylating): gapA (GKIL_0996); glyceraldehyde-3-phosphate dehydrogenase (NAD(P)+) (phosphorylating): gap2 (GKIL_1218). Alternatively: D-Glyceraldehyde 3-phosphate + Orthophosphate + NADP+ <=> 3-Phospho-D-glyceroyl phosphate + NADPH + H+ (R01063, EC 1.2.1.59). Catalysed by glyceraldehyde-3-phosphate dehydrogenase (NAD(P)+) (phosphorylating): gap2.
3) 3-Phospho-D-glyceroyl phosphate <=> 3-Phospho-D-glycerate. ATP + 3-Phospho-D-glycerate <=> ADP + 3-Phospho-D-glyceroyl phosphate (R01512, EC 2.7.2.3). Catalysed by phosphoglycerate kinase: pgk (GKIL_3570).
4) 3-Phospho-D-glycerate <=> 2-Phospho-D-glycerate. 2-Phospho-D-glycerate <=> 3-Phospho-D-glycerate (R01518, EC 5.4.2.11, 5.4.2.12). Catalysed by 2,3-bisphosphoglycerate-dependent phosphoglycerate mutase: gpmA (GKIL_3755); 2,3-bisphosphoglycerate-independent phosphoglycerate mutase: gpmI (GKIL_2072).
5) 2-Phospho-D-glycerate <=> Phosphoenolpyruvate. 2-Phospho-D-glycerate <=> Phosphoenolpyruvate + H2O (R00658, EC 4.2.1.11). Catalysed by enolase 1/2/3: eno (GKIL_2809).
6) Phosphoenolpyruvate => Pyruvate. ATP + Pyruvate <=> ADP + Phosphoenolpyruvate (R00200, EC 2.7.1.40). Catalysed by pyruvate kinase: pyk (GKIL_1415).

Tryptophan biosynthesis, chorismate => tryptophan (module M00023, complete in this genome):
1) Chorismate => Anthranilate. Chorismate + Ammonia <=> Anthranilate + Pyruvate + H2O (R00985, EC 4.1.3.27). Catalysed by anthranilate synthase component I: trpE (GKIL_3302); anthranilate synthase component II: trpG (GKIL_3096). Alternatively: Chorismate + L-Glutamine <=> Anthranilate + Pyruvate + L-Glutamate (R00986, EC 4.1.3.27). Catalysed by anthranilate synthase component I: trpE; anthranilate synthase component II: trpG.
2) Anthranilate => N-(5-Phospho-D-ribosyl)anthranilate. N-(5-Phospho-D-ribosyl)anthranilate + Diphosphate <=> Anthranilate + 5-Phospho-alpha-D-ribose 1-diphosphate (R01073, EC 2.4.2.18). Catalysed by anthranilate phosphoribosyltransferase: trpD (GKIL_4143).
3) N-(5-Phospho-D-ribosyl)anthranilate <=> 1-(2-Carboxyphenylamino)-1-deoxy-D-ribulose 5-phosphate (R03509, EC 5.3.1.24). Catalysed by phosphoribosylanthranilate isomerase: trpF (GKIL_2125).
4) 1-(2-Carboxyphenylamino)-1-deoxy-D-ribulose 5-phosphate => Indoleglycerol phosphate. 1-(2-Carboxyphenylamino)-1-deoxy-D-ribulose 5-phosphate <=> Indoleglycerol phosphate + CO2 + H2O (R03508, EC 4.1.1.48). Catalysed by indole-3-glycerol phosphate synthase: trpC (GKIL_1989).
5) Indoleglycerol phosphate => L-Tryptophan. L-Serine + Indoleglycerol phosphate <=> L-Tryptophan + D-Glyceraldehyde 3-phosphate + H2O (R02722, EC 4.2.1.20). Catalysed by tryptophan synthase alpha chain: trpA (GKIL_3214); tryptophan synthase beta chain: trpB (GKIL_4306).

Threonine biosynthesis, aspartate => homoserine => threonine (module M00018, complete in this genome):
1) L-Aspartate => 4-Phospho-L-aspartate. Reaction R00480 (lysC), as in step 1 of module M00527.
2) 4-Phospho-L-aspartate => L-Aspartate 4-semialdehyde. Reaction R02291 (asd), as in step 2 of module M00527.
3) L-Aspartate 4-semialdehyde => L-Homoserine. L-Homoserine + NAD+ <=> L-Aspartate 4-semialdehyde + NADH + H+ (R01773, EC 1.1.1.3). Catalysed by homoserine dehydrogenase: GKIL_2818. Alternatively: L-Homoserine + NADP+ <=> L-Aspartate 4-semialdehyde + NADPH + H+ (R01775, EC 1.1.1.3). Catalysed by homoserine dehydrogenase: GKIL_2818.
4) L-Homoserine => O-Phospho-L-homoserine. ATP + L-Homoserine <=> ADP + O-Phospho-L-homoserine (R01771, EC 2.7.1.39). Catalysed by homoserine kinase: thrB (GKIL_2312).
5) O-Phospho-L-homoserine => L-Threonine. O-Phospho-L-homoserine + H2O <=> L-Threonine + Orthophosphate (R01466, EC 4.2.3.1). Catalysed by threonine synthase: thrC (GKIL_2579), thrC (GKIL_2783), GKIL_4234.

Ornithine biosynthesis, glutamate => ornithine (module M00028, complete in this genome):
1) L-Glutamate => N-Acetyl-L-glutamate. Acetyl-CoA + L-Glutamate <=> CoA + N-Acetyl-L-glutamate (R00259, EC 2.3.1.1). Catalysed by glutamate N-acetyltransferase / amino-acid N-acetyltransferase: argJ (GKIL_1849).
2) N-Acetyl-L-glutamate => N-Acetyl-L-glutamate 5-phosphate. ATP + N-Acetyl-L-glutamate <=> ADP + N-Acetyl-L-glutamate 5-phosphate (R02649, EC 2.7.2.8). Catalysed by acetylglutamate kinase: argB (GKIL_3098).
3) N-Acetyl-L-glutamate 5-phosphate => N-Acetyl-L-glutamate 5-semialdehyde. N-Acetyl-L-glutamate 5-semialdehyde + Orthophosphate + NADP+ <=> N-Acetyl-L-glutamate 5-phosphate + NADPH + H+ (R03443, EC 1.2.1.38). Catalysed by N-acetyl-gamma-glutamyl-phosphate reductase: argC (GKIL_2728).
4) N-Acetyl-L-glutamate 5-semialdehyde => N-Acetylornithine. N-Acetylornithine + 2-Oxoglutarate <=> N-Acetyl-L-glutamate 5-semialdehyde + L-Glutamate (R02283, EC 2.6.1.11). Catalysed by acetylornithine/N-succinyldiaminopimelate aminotransferase: argD (GKIL_4051).
5) N-Acetylornithine => L-Ornithine. N-Acetylornithine + L-Glutamate <=> L-Ornithine + N-Acetyl-L-glutamate (R02282, EC 2.3.1.35). Catalysed by glutamate N-acetyltransferase / amino-acid N-acetyltransferase: argJ.

Pentose phosphate pathway, non-oxidative phase, fructose-6P => ribose-5P (module M00007, complete in this genome):
1) D-Fructose 6-phosphate + D-Glyceraldehyde 3-phosphate <=> D-Erythrose 4-phosphate + D-Xylulose 5-phosphate (R01067, EC 2.2.1.1). Catalysed by transketolase: tktA (GKIL_0015).
2) D-Erythrose 4-phosphate + D-Fructose 6-phosphate <=> Sedoheptulose 7-phosphate + D-Glyceraldehyde 3-phosphate. Sedoheptulose 7-phosphate + D-Glyceraldehyde 3-phosphate <=> D-Erythrose 4-phosphate + D-Fructose 6-phosphate (R08575, EC 2.2.1.2). Catalysed by transaldolase: talA (GKIL_0362); transaldolase / glucose-6-phosphate isomerase: talA (GKIL_4246).
3) Sedoheptulose 7-phosphate + D-Glyceraldehyde 3-phosphate <=> D-Ribose 5-phosphate + D-Xylulose 5-phosphate (R01641, EC 2.2.1.1). Catalysed by transketolase: tktA.
4) D-Xylulose 5-phosphate <=> D-Ribulose 5-phosphate. D-Ribulose 5-phosphate <=> D-Xylulose 5-phosphate (R01529, EC 5.1.3.1). Catalysed by ribulose-phosphate 3-epimerase: rpe (GKIL_1322), rpe (GKIL_4240).
5) D-Ribulose 5-phosphate <=> D-Ribose 5-phosphate. D-Ribose 5-phosphate <=> D-Ribulose 5-phosphate (R01056, EC 5.3.1.6). Catalysed by ribose 5-phosphate isomerase A: rpiA (GKIL_4239); ribose 5-phosphate isomerase B: rpiB (GKIL_0503), rpiB (GKIL_2366).

Citrate cycle, first carbon oxidation, oxaloacetate => 2-oxoglutarate (module M00010, complete in this genome):
1) Oxaloacetate + Acetyl-CoA => Citrate. Citrate + CoA <=> Acetyl-CoA + H2O + Oxaloacetate (R00351, EC 2.3.3.1, 2.3.3.5). Catalysed by citrate synthase: gltA (GKIL_1636).
2) Citrate => Isocitrate. Citrate <=> cis-Aconitate + H2O (R01325, EC 4.2.1.3). Catalysed by aconitate hydratase: acnA (GKIL_1801). Then: Isocitrate <=> cis-Aconitate + H2O (R01900, EC 4.2.1.3). Catalysed by aconitate hydratase: acnA. Alternatively: Citrate <=> Isocitrate (R01324, EC 4.2.1.3). Catalysed by aconitate hydratase: acnA.
3) Isocitrate => 2-Oxoglutarate. Isocitrate + NAD+ <=> 2-Oxoglutarate + CO2 + NADH + H+ (R00709, EC 1.1.1.41). Catalysed by isocitrate dehydrogenase (NAD+): icd (GKIL_0806).

Proline biosynthesis, glutamate => proline (module M00015, complete in this genome):
1) L-Glutamate => L-Glutamyl 5-phosphate. ATP + L-Glutamate <=> ADP + L-Glutamyl 5-phosphate (R00239, EC 2.7.2.11). Catalysed by glutamate 5-kinase: proB (GKIL_2983).
2) L-Glutamyl 5-phosphate => L-Glutamate 5-semialdehyde. L-Glutamate 5-semialdehyde + Orthophosphate + NADP+ <=> L-Glutamyl 5-phosphate + NADPH + H+ (R03313, EC 1.2.1.41). Catalysed by glutamate-5-semialdehyde dehydrogenase: proA (GKIL_2639).
3) L-Glutamate 5-semialdehyde => (S)-1-Pyrroline-5-carboxylate. L-Glutamate 5-semialdehyde <=> (S)-1-Pyrroline-5-carboxylate + H2O (R03314). Non-enzymatic.
4) (S)-1-Pyrroline-5-carboxylate => L-Proline. L-Proline + NADP+ <=> (S)-1-Pyrroline-5-carboxylate + NADPH + H+ (R01251, EC 1.5.1.2). Catalysed by pyrroline-5-carboxylate reductase: proC (GKIL_3874).

Arginine biosynthesis, ornithine => arginine (module M00844, complete in this genome):
1) Carbamoyl phosphate + L-Ornithine => L-Citrulline. Carbamoyl phosphate + L-Ornithine <=> Orthophosphate + L-Citrulline (R01398, EC 2.1.3.3). Catalysed by ornithine carbamoyltransferase: argF (GKIL_2565).
2) L-Citrulline + L-Aspartate => N-(L-Arginino)succinate. ATP + L-Citrulline + L-Aspartate <=> AMP + Diphosphate + N-(L-Arginino)succinate (R01954, EC 6.3.4.5). Catalysed by argininosuccinate synthase: argG (GKIL_0323).
3) N-(L-Arginino)succinate => L-Arginine + Fumarate. N-(L-Arginino)succinate <=> Fumarate + L-Arginine (R01086, EC 4.3.2.1). Catalysed by argininosuccinate lyase: argH (GKIL_1450).

Cysteine biosynthesis, serine => cysteine (module M00021, complete in this genome):
1) L-Serine => O-Acetyl-L-serine. L-Serine + Acetyl-CoA <=> O-Acetyl-L-serine + CoA (R00586, EC 2.3.1.30). Catalysed by serine O-acetyltransferase: cysE (GKIL_2957).
2) O-Acetyl-L-serine + Hydrogen sulfide => L-Cysteine. O-Acetyl-L-serine + Hydrogen sulfide <=> L-Cysteine + Acetate (R00897, EC 2.5.1.47). Catalysed by cysteine synthase: cysK (GKIL_1200).

Cysteine biosynthesis, homocysteine + serine => cysteine (module M00338, complete in this genome):
1) L-Serine + L-Homocysteine => L-Cystathionine. L-Serine + L-Homocysteine <=> L-Cystathionine + H2O (R01290, EC 4.2.1.22). Catalysed by cystathionine beta-synthase: GKIL_3014.
2) L-Cystathionine => L-Cysteine. L-Cystathionine + H2O <=> L-Cysteine + Ammonia + 2-Oxobutanoate (R01001, EC 4.4.1.1). Catalysed by cystathionine gamma-lyase: GKIL_3015.

Histidine biosynthesis, PRPP => histidine (module M00026, partly present):
1) 5-Phospho-alpha-D-ribose 1-diphosphate => 1-(5-Phospho-D-ribosyl)-ATP. 1-(5-Phospho-D-ribosyl)-ATP + Diphosphate <=> ATP + 5-Phospho-alpha-D-ribose 1-diphosphate (R01071, EC 2.4.2.17). Catalysed by ATP phosphoribosyltransferase: hisG (GKIL_0370); ATP phosphoribosyltransferase regulatory subunit: hisZ (GKIL_4190).
2) 1-(5-Phospho-D-ribosyl)-ATP => Phosphoribosyl-AMP. 1-(5-Phospho-D-ribosyl)-ATP + H2O <=> Phosphoribosyl-AMP + Diphosphate (R04035, EC 3.6.1.31). Catalysed by phosphoribosyl-AMP cyclohydrolase / phosphoribosyl-ATP pyrophosphohydrolase: hisIE (GKIL_3501).
3) Phosphoribosyl-AMP => 5-(5-Phospho-D-ribosylaminoformimino)-1-(5-phosphoribosyl)-imidazole-4-carboxamide. Phosphoribosyl-AMP + H2O <=> 5-(5-Phospho-D-ribosylaminoformimino)-1-(5-phosphoribosyl)-imidazole-4-carboxamide (R04037, EC 3.5.4.19). Catalysed by phosphoribosyl-AMP cyclohydrolase / phosphoribosyl-ATP pyrophosphohydrolase: hisIE.
4) 5-(5-Phospho-D-ribosylaminoformimino)-1-(5-phosphoribosyl)-imidazole-4-carboxamide <=> N-(5'-Phospho-D-1'-ribulosylformimino)-5-amino-1-(5''-phospho-D-ribosyl)-4-imidazolecarboxamide (R04640, EC 5.3.1.16). Catalysed by phosphoribosylformimino-5-aminoimidazole carboxamide ribotide isomerase: hisA (GKIL_0432).
5) N-(5'-Phospho-D-1'-ribulosylformimino)-5-amino-1-(5''-phospho-D-ribosyl)-4-imidazolecarboxamide => D-erythro-1-(Imidazol-4-yl)glycerol 3-phosphate. N-(5'-Phospho-D-1'-ribulosylformimino)-5-amino-1-(5''-phospho-D-ribosyl)-4-imidazolecarboxamide + L-Glutamine <=> D-erythro-1-(Imidazol-4-yl)glycerol 3-phosphate + 1-(5'-Phosphoribosyl)-5-amino-4-imidazolecarboxamide + L-Glutamate (R04558, EC 4.3.2.10). Catalysed by imidazole glycerol-phosphate synthase subunit HisF: hisF (GKIL_1645); imidazole glycerol-phosphate synthase subunit HisH: hisH (GKIL_4396).
6) D-erythro-1-(Imidazol-4-yl)glycerol 3-phosphate => 3-(Imidazol-4-yl)-2-oxopropyl phosphate. D-erythro-1-(Imidazol-4-yl)glycerol 3-phosphate <=> 3-(Imidazol-4-yl)-2-oxopropyl phosphate + H2O (R03457, EC 4.2.1.19). Catalysed by imidazoleglycerol-phosphate dehydratase: hisB (GKIL_1940).
7) 3-(Imidazol-4-yl)-2-oxopropyl phosphate => L-Histidinol phosphate. L-Histidinol phosphate + 2-Oxoglutarate <=> 3-(Imidazol-4-yl)-2-oxopropyl phosphate + L-Glutamate (R03243, EC 2.6.1.9). Catalysed by histidinol-phosphate aminotransferase: hisC (GKIL_2513).
8) L-Histidinol phosphate => L-Histidinol. Reaction R03013. No gene is listed for this step.
9) L-Histidinol => L-Histidinal. L-Histidinol + NAD+ <=> L-Histidinal + NADH + H+ (R03012, EC 1.1.1.23). Catalysed by histidinol dehydrogenase: hisD (GKIL_2514).
10) L-Histidinal => L-Histidine. L-Histidinal + H2O + NAD+ <=> L-Histidine + NADH + H+ (R01163, EC 1.1.1.23). Catalysed by histidinol dehydrogenase: hisD.

Shikimate pathway, phosphoenolpyruvate + erythrose-4P => chorismate (module M00022, partly present):
1) Phosphoenolpyruvate + D-Erythrose 4-phosphate => 2-Dehydro-3-deoxy-D-arabino-heptonate 7-phosphate. Phosphoenolpyruvate + D-Erythrose 4-phosphate + H2O <=> 2-Dehydro-3-deoxy-D-arabino-heptonate 7-phosphate + Orthophosphate (R01826, EC 2.5.1.54). Catalysed by 3-deoxy-7-phosphoheptulonate synthase: aroF (GKIL_2462), aroF (GKIL_2959); 3-deoxy-7-phosphoheptulonate synthase: aroA (GKIL_3689).
2) 2-Dehydro-3-deoxy-D-arabino-heptonate 7-phosphate => 3-Dehydroquinate. 2-Dehydro-3-deoxy-D-arabino-heptonate 7-phosphate <=> 3-Dehydroquinate + Orthophosphate (R03083, EC 4.2.3.4). Catalysed by 3-dehydroquinate synthase: aroB (GKIL_2954).
3) 3-Dehydroquinate => 3-Dehydroshikimate. 3-Dehydroquinate <=> 3-Dehydroshikimate + H2O (R03084, EC 4.2.1.10). Catalysed by 3-dehydroquinate dehydratase II: aroQ (GKIL_3326).
4) 3-Dehydroshikimate => Shikimate. Reaction R02413. No gene is listed for this step.
5) Shikimate => Shikimate 3-phosphate. ATP + Shikimate <=> ADP + Shikimate 3-phosphate (R02412, EC 2.7.1.71). Catalysed by shikimate kinase: aroK (GKIL_0631).
6) Shikimate 3-phosphate => 5-O-(1-Carboxyvinyl)-3-phosphoshikimate. Phosphoenolpyruvate + Shikimate 3-phosphate <=> Orthophosphate + 5-O-(1-Carboxyvinyl)-3-phosphoshikimate (R03460, EC 2.5.1.19). Catalysed by 3-phosphoshikimate 1-carboxyvinyltransferase: aroA (GKIL_3957).
7) 5-O-(1-Carboxyvinyl)-3-phosphoshikimate => Chorismate. 5-O-(1-Carboxyvinyl)-3-phosphoshikimate <=> Chorismate + Orthophosphate (R01714, EC 4.2.3.5). Catalysed by chorismate synthase: aroC (GKIL_0377).

Phenylalanine biosynthesis, chorismate => phenylpyruvate => phenylalanine (module M00024, partly present):
1) Chorismate <=> Prephenate (R01715, EC 5.4.99.5). Catalysed by chorismate mutase: aroH (GKIL_2686).
2) Prephenate => Phenylpyruvate. Prephenate <=> Phenylpyruvate + H2O + CO2 (R01373, EC 4.2.1.51). Catalysed by prephenate dehydratase: pheA2 (GKIL_1407).
3) Phenylpyruvate => L-Phenylalanine. L-Phenylalanine + 2-Oxoglutarate <=> Phenylpyruvate + L-Glutamate (R00694, EC 2.6.1.1, 2.6.1.9). Catalysed by aspartate aminotransferase: aspB (GKIL_2874); histidinol-phosphate aminotransferase: hisC.

Isoleucine biosynthesis, pyruvate => 2-oxobutanoate (module M00535, partly present):
1) Pyruvate => (R)-2-Methylmalate. Reaction R07399. No gene is listed for this step.
2) (R)-2-Methylmalate => 2-Methylmaleate. (R)-2-Methylmalate <=> 2-Methylmaleate + H2O (R03896, EC 4.2.1.35). Catalysed by 3-isopropylmalate/(R)-2-methylmalate dehydratase large subunit: leuC (GKIL_0673); 3-isopropylmalate/(R)-2-methylmalate dehydratase small subunit: leuD (GKIL_0672).
3) 2-Methylmaleate => D-erythro-3-Methylmalate. 2-Methylmaleate + H2O <=> D-erythro-3-Methylmalate (R03898, EC 4.2.1.35). Catalysed by 3-isopropylmalate/(R)-2-methylmalate dehydratase large subunit: leuC; 3-isopropylmalate/(R)-2-methylmalate dehydratase small subunit: leuD.
4) D-erythro-3-Methylmalate => 2-Oxobutanoate. 2-Oxobutanoate + CO2 + NADH + H+ <=> D-erythro-3-Methylmalate + NAD+ (R00994, EC 1.1.1.85). Catalysed by 3-isopropylmalate dehydrogenase: leuB (GKIL_1319).

Further reactions:
N-Succinyl-2-L-amino-6-oxoheptanedioate => N-Succinyl-LL-2,6-diaminoheptanedioate. N-Succinyl-LL-2,6-diaminoheptanedioate + 2-Oxoglutarate <=> N-Succinyl-2-L-amino-6-oxoheptanedioate + L-Glutamate (R04475, EC 2.6.1.17). Catalysed by acetylornithine/N-succinyldiaminopimelate aminotransferase: argD.
L-Homocysteine => L-Methionine. 5-Methyltetrahydrofolate + L-Homocysteine <=> Tetrahydrofolate + L-Methionine (R00946, EC 2.1.1.13). Catalysed by 5-methyltetrahydrofolate--homocysteine methyltransferase: metH (GKIL_0991).
L-Methionine => S-Adenosyl-L-methionine. Orthophosphate + Diphosphate + S-Adenosyl-L-methionine <=> ATP + L-Methionine + H2O (R00177, EC 2.5.1.6). Catalysed by S-adenosylmethionine synthetase: metK (GKIL_2877).
D-Fructose 1,6-bisphosphate <=> D-Glyceraldehyde 3-phosphate. D-Fructose 1,6-bisphosphate <=> Glycerone phosphate + D-Glyceraldehyde 3-phosphate (R01068, EC 4.1.2.13). Catalysed by fructose-bisphosphate aldolase, class I: fbaB (GKIL_1028); fructose-bisphosphate aldolase, class II: fbaA (GKIL_2128); fructose-bisphosphate aldolase, class I: fbaB (GKIL_4242).
3-Phospho-D-glycerate <=> 3-Phosphonooxypyruvate. 3-Phospho-D-glycerate + NAD+ <=> 3-Phosphonooxypyruvate + NADH + H+ (R01513, EC 1.1.1.95). Catalysed by D-3-phosphoglycerate dehydrogenase / 2-oxoglutarate reductase: serA (GKIL_0932), GKIL_1612.
3-(4-Hydroxyphenyl)pyruvate => L-Tyrosine. L-Tyrosine + 2-Oxoglutarate <=> 3-(4-Hydroxyphenyl)pyruvate + L-Glutamate (R00734, EC 2.6.1.1, 2.6.1.9). Catalysed by aspartate aminotransferase: aspB; histidinol-phosphate aminotransferase: hisC.
L-Arogenate => L-Phenylalanine. L-Arogenate <=> L-Phenylalanine + H2O + CO2 (R00691, EC 4.2.1.51). Catalysed by prephenate dehydratase: pheA2.
D-Ribose 5-phosphate => 5-Phospho-alpha-D-ribose 1-diphosphate. ATP + D-Ribose 5-phosphate <=> AMP + 5-Phospho-alpha-D-ribose 1-diphosphate (R01049, EC 2.7.6.1). Catalysed by ribose-phosphate pyrophosphokinase: prsA (GKIL_2268).
3-Methyl-2-oxobutanoic acid => alpha-Isopropylmalate. alpha-Isopropylmalate + CoA <=> Acetyl-CoA + 3-Methyl-2-oxobutanoic acid + H2O (R01213, EC 2.3.3.13). Catalysed by 2-isopropylmalate synthase: leuA (GKIL_1549), leuA (GKIL_3386).
alpha-Isopropylmalate => (2R,3S)-3-Isopropylmalate. (2R,3S)-3-Isopropylmalate <=> alpha-Isopropylmalate (R10170, EC 4.2.1.33). Catalysed by 3-isopropylmalate/(R)-2-methylmalate dehydratase large subunit: leuC; 3-isopropylmalate/(R)-2-methylmalate dehydratase small subunit: leuD.
(2R,3S)-3-Isopropylmalate => 4-Methyl-2-oxopentanoate. (2R,3S)-3-Isopropylmalate + NAD+ <=> 4-Methyl-2-oxopentanoate + CO2 + NADH + H+ (R10052, EC 1.1.1.85). Catalysed by 3-isopropylmalate dehydrogenase: leuB.
L-Aspartate <=> Oxaloacetate. L-Aspartate + 2-Oxoglutarate <=> Oxaloacetate + L-Glutamate (R00355, EC 2.6.1.1). Catalysed by aspartate aminotransferase: aspB.
L-Aspartate => L-Asparagine. ATP + L-Aspartate + L-Glutamine + H2O <=> AMP + Diphosphate + L-Asparagine + L-Glutamate (R00578, EC 6.3.5.4). Catalysed by asparagine synthase (glutamine-hydrolysing): asnB (GKIL_2162).
L-Glutamate => L-Glutamine. ATP + L-Glutamate + Ammonia <=> ADP + Orthophosphate + L-Glutamine (R00253, EC 6.3.1.2). Catalysed by glutamine synthetase: glnA (GKIL_1451).
L-Threonine <=> Glycine. L-Threonine <=> Glycine + Acetaldehyde (R00751, EC 4.1.2.48). Catalysed by threonine aldolase: ltaA (GKIL_3353).
Glycine <=> L-Serine. 5,10-Methylenetetrahydrofolate + Glycine + H2O <=> Tetrahydrofolate + L-Serine (R00945, EC 2.1.2.1). Catalysed by glycine hydroxymethyltransferase: glyA (GKIL_3464).
L-Serine => Pyruvate. L-Serine <=> Pyruvate + Ammonia (R00220, EC 4.3.1.17). Catalysed by L-serine dehydratase: sdaA (GKIL_2588).
(S)-1-Pyrroline-5-carboxylate => L-Proline. L-Proline + NAD+ <=> (S)-1-Pyrroline-5-carboxylate + NADH + H+ (R01248, EC 1.5.1.2). Catalysed by pyrroline-5-carboxylate reductase: proC.
O-Phospho-L-serine => L-Cysteine. O-Phospho-L-serine + Hydrogen sulfide <=> L-Cysteine + Orthophosphate (R07274, EC 2.5.1.47). Catalysed by cysteine synthase: cysK.
L-Phenylalanine => L-Tyrosine. Tetrahydrobiopterin + L-Phenylalanine + Oxygen <=> Dihydrobiopterin + L-Tyrosine + H2O (R01795, EC 1.14.16.1). Catalysed by phenylalanine-4-hydroxylase: phhA (GKIL_3071).
O-Acetyl-L-serine => S-Sulfo-L-cysteine. O-Acetyl-L-serine + Thiosulfate <=> S-Sulfo-L-cysteine + Acetate (R03132, EC 2.5.1.144). Catalysed by S-sulfo-L-cysteine synthase (O-acetyl-L-serine-dependent): cysM (GKIL_1944).
L-Histidinol => L-Histidine. L-Histidinol + 2 NAD+ + H2O <=> L-Histidine + 2 NADH + 2 H+ (R01158, EC 1.1.1.23). Catalysed by histidinol dehydrogenase: hisD.
L-Leucine <=> 4-Methyl-2-oxopentanoate. L-Leucine + 2-Oxoglutarate <=> 4-Methyl-2-oxopentanoate + L-Glutamate (R01090, EC 2.6.1.42). Catalysed by branched-chain amino acid aminotransferase: dat, ilvE.

Modules complete in this genome:
Lysine biosynthesis, DAP aminotransferase pathway, aspartate => lysine (M00527)
Valine/isoleucine biosynthesis, pyruvate => valine / 2-oxobutanoate => isoleucine (M00019)
Cysteine biosynthesis, serine => cysteine (M00021)
Tryptophan biosynthesis, chorismate => tryptophan (M00023)
Ornithine biosynthesis, glutamate => ornithine (M00028)
Cysteine biosynthesis, homocysteine + serine => cysteine (M00338)
Citrate cycle, first carbon oxidation, oxaloacetate => 2-oxoglutarate (M00010)
Glycolysis, core module involving three-carbon compounds (M00002)
PRPP biosynthesis, ribose-5P => PRPP (M00005)
Pentose phosphate pathway, non-oxidative phase, fructose-6P => ribose-5P (M00007)
Proline biosynthesis, glutamate => proline (M00015)
Threonine biosynthesis, aspartate => homoserine => threonine (M00018)
Leucine biosynthesis, 2-oxoisovalerate => 2-oxoisocaproate (M00432)
Arginine biosynthesis, ornithine => arginine (M00844)
